Phenylpropanoid biosynthesis in Cutibacterium acnes HL001PA1
Subsystem of AGORA2 Cutibacterium acnes HL001PA1, a genome-scale metabolic model of Cutibacterium acnes HL001PA1, version 2.01. It holds 4 reactions and 2 genes.

reaction | equation | compartment | EC | gene rule | PMID
Coniferyl aldehyde:NADP oxidoreductase | Coniferaldehyde + H2O + NADP+ <-> Ferulate + 2 H+ + NADPH | cytosol | - | WP_002532643.1 or HMPREF9603_RS01595 | -
Coniferyl aldehyde:NAD oxidoreductase | Coniferaldehyde + H2O + NAD+ <-> Ferulate + 2 H+ + NADH | cytosol | - | WP_002532643.1 or HMPREF9603_RS01595 | -
sinapoyl aldehyde:NADP oxidoreductase | H2O + NADP+ + Sinapaldehyde <-> 2 H+ + NADPH + Sinapate | cytosol | - | WP_002532643.1 or HMPREF9603_RS01595 | -
sinapoyl aldehyde:NAD oxidoreductase | H2O + NAD+ + Sinapaldehyde <-> 2 H+ + NADH + Sinapate | cytosol | - | HMPREF9603_RS01595 or WP_002532643.1 | -